Eucalyptus_grandis_SEED_model (dengxiao01/model_contorl): (aminomethyl)phosphonate degradation
Organism: Eucalyptus grandis
5 reactions and 20 genes.
The model file names no subsystems; reactions are grouped by the subsystem or pathway that their identifiers have in BiGG, VMH, KEGG or MetaCyc, so a group may be only a fragment of its pathway.

reaction | equation | compartment | EC | gene rule | PMID
diphosphate phosphohydrolase | H2O + PPi <-> 2 Phosphate + H+ | cytosol_0 | 3.6.1.1 | (Eucgr.I02418.1 or Eucgr.E00014.1 or Eucgr.G01119.1 or Eucgr.G01121.1 or Eucgr.K03162.1 or Eucgr.A01238.1 or Eucgr.D02652.1) or (Eucgr.L02451.1 or Eucgr.C03042.1 or Eucgr.H03285.1 or Eucgr.J03081.1 or Eucgr.C03032.1 or Eucgr.L02795.1 or Eucgr.C03027.1 or Eucgr.C03030.1 or Eucgr.L00271.1 or Eucgr.C03028.1 or Eucgr.C04383.1 or Eucgr.C03033.1 or Eucgr.J03186.1) | -
diphosphate phosphohydrolase d0 | H2O + PPi <-> 2 Phosphate + H+ | stroma_0 | 3.6.1.1 | Eucgr.I02418.1 or Eucgr.E00014.1 or Eucgr.G01119.1 or Eucgr.G01121.1 or Eucgr.K03162.1 or Eucgr.A01238.1 or Eucgr.D02652.1 | -
diphosphate phosphohydrolase g0 | H2O + PPi <-> 2 Phosphate + H+ | Golgi_0 | 3.6.1.1 | Eucgr.L02451.1 or Eucgr.C03042.1 or Eucgr.H03285.1 or Eucgr.J03081.1 or Eucgr.C03032.1 or Eucgr.L02795.1 or Eucgr.C03027.1 or Eucgr.C03030.1 or Eucgr.L00271.1 or Eucgr.C03028.1 or Eucgr.C04383.1 or Eucgr.C03033.1 or Eucgr.J03186.1 | -
diphosphate phosphohydrolase v0 | H2O + PPi <-> 2 Phosphate + H+ | vacuole_0 | 3.6.1.1 | Eucgr.L02451.1 or Eucgr.C03042.1 or Eucgr.H03285.1 or Eucgr.J03081.1 or Eucgr.C03032.1 or Eucgr.L02795.1 or Eucgr.C03027.1 or Eucgr.C03030.1 or Eucgr.L00271.1 or Eucgr.C03028.1 or Eucgr.C04383.1 or Eucgr.C03033.1 or Eucgr.J03186.1 | -
diphosphate phosphohydrolase w0 | H2O + PPi <-> 2 Phosphate + H+ | cell_Wall_0 | 3.6.1.1 | Eucgr.L02451.1 or Eucgr.C03042.1 or Eucgr.H03285.1 or Eucgr.J03081.1 or Eucgr.C03032.1 or Eucgr.L02795.1 or Eucgr.C03027.1 or Eucgr.C03030.1 or Eucgr.L00271.1 or Eucgr.C03028.1 or Eucgr.C04383.1 or Eucgr.C03033.1 or Eucgr.J03186.1 | -

Genes: Eucgr.I02418.1, Eucgr.E00014.1, Eucgr.G01119.1, Eucgr.G01121.1, Eucgr.K03162.1, Eucgr.A01238.1, Eucgr.D02652.1, Eucgr.L02451.1, Eucgr.C03042.1, Eucgr.H03285.1, Eucgr.J03081.1, Eucgr.C03032.1, Eucgr.L02795.1, Eucgr.C03027.1, Eucgr.C03030.1, Eucgr.L00271.1, Eucgr.C03028.1, Eucgr.C04383.1, Eucgr.C03033.1, Eucgr.J03186.1